Generated by homology with MetaCyc database (JunGeng/Microbiota-D3), a genome-scale metabolic model of an organism or community that the file does not name: subsystems with one or two reactions (part 3 of 4)

1. S-adenosylhomocysteine nucleosidase, EC 3.2.2.9
   S-adenosyl-L-homocysteine + H2O → adenine + S-ribosyl-L-homocysteine  (system)
   Genes: WP_004842838.1
2. S-ribosylhomocysteine lyase, EC 4.4.1.21
   S-ribosyl-L-homocysteine → autoinducer 2 + L-homocysteine  (system)
   Genes: WP_024854548.1
Subsystem: S-adenosyl-L-methionine cycle I

1. S-adenosylhomocysteine nucleosidase, EC 3.2.2.9
   S-adenosyl-L-homocysteine + H2O → adenine + S-ribosyl-L-homocysteine  (system)
   Genes: WP_004842838.1
2. S-ribosylhomocysteine lyase, EC 4.4.1.21
   S-ribosyl-L-homocysteine → autoinducer 2 + L-homocysteine  (system)
   Genes: WP_024854548.1
Subsystem: autoinducer AI-2 biosynthesis I

1. S-adenosylhomocysteine nucleosidase, EC 3.2.2.9
   S-adenosyl-L-homocysteine + H2O → adenine + S-ribosyl-L-homocysteine  (system)
   Genes: WP_004842838.1
2. S-ribosylhomocysteine lyase, EC 4.4.1.21
   S-ribosyl-L-homocysteine → autoinducer 2 + L-homocysteine  (system)
   Genes: WP_024854548.1
Subsystem: autoinducer AI-2 biosynthesis II (Vibrio)

1. adenosine nucleosidase, EC 3.2.2.7
   adenosine + H2O → adenine + D-Ribose  (system)
   Genes: WP_024853478.1
Subsystem: adenine and adenosine salvage II

1. adenosine deaminase, EC 3.5.4.4
   adenosine + H+ + H2O → ammonium + inosine  (system)
   Genes: WP_024854209.1
Subsystem: adenine and adenosine salvage V

1. deoxyadenosine deaminase, EC 3.5.4.4
   2'-deoxyadenosine + H+ + H2O → ammonium + 2'-deoxyinosine  (system)
   Genes: WP_024854209.1
Subsystem: purine deoxyribonucleosides degradation I

1. deoxyadenosine deaminase, EC 3.5.4.4
   2'-deoxyadenosine + H+ + H2O → ammonium + 2'-deoxyinosine  (system)
   Genes: WP_024854209.1
Subsystem: purine deoxyribonucleosides degradation II

1. serine acetyltransferase;serine O-acetyltransferase, EC 2.3.1.30
   acetyl-CoA + L-serine → O-acetyl-L-serine + CoA  (system)
   Genes: WP_024852536.1
2. cysteine synthase;L-cysteine synthase;O-acetylserine sulfhydrylase, EC 2.5.1.47
   O-acetyl-L-serine + hydrogen sulfide ⇌ acetate + L-cysteine + H+  (system)
   Genes: WP_024852550.1
Subsystem: L-cysteine biosynthesis I

1. N-acetylneuraminate lyase, EC 4.1.3.3
   Neu5Ac ⇌ N-Acetyl-D-mannosamine + pyruvate  (system)
   Genes: WP_024854133.1
2. N-acetylmannosamine-6-phosphate 2-epimerase, EC 5.1.3.9
   N-acetyl-D-mannosamine 6-phosphate ⇌ N-Acetyl-D-glucosamine 6-phosphate  (system)
   Genes: WP_024852381.1 or WP_024854132.1
Subsystem: N-acetylneuraminate and N-acetylmannosamine degradation I

1. N-acetylneuraminate lyase, EC 4.1.3.3
   Neu5Ac ⇌ N-Acetyl-D-mannosamine + pyruvate  (system)
   Genes: WP_024854133.1
Subsystem: N-acetylneuraminate and N-acetylmannosamine degradation II

1. acetylornithine aminotransferase;acetylornithine transaminase;N-acetylornithine aminotransferase, EC 2.6.1.11
   2-oxoglutarate + N-acetyl-L-ornithine ⇌ N-acetyl-L-glutamate 5-semialdehyde + L-glutamate  (system)
   Genes: WP_024852607.1
Subsystem: L-ornithine biosynthesis I

1. O-acetylhomoserine sulfhydrylase, EC 2.5.1.49
   O-acetyl-L-homoserine + hydrogen sulfide ⇌ acetate + L-homocysteine + H+  (system)
   Genes: WP_024852476.1 or WP_024853576.1
Subsystem: L-homocysteine biosynthesis

1. pyruvate:pyruvate acetaldehydetransferase (decarboxylating);alpha-acetolactate synthase;(S)-2-acetolactate synthase, EC 2.2.1.6
   H+ + 2 pyruvate → (S)-2-acetolactate + CO2  (system)
   Genes: WP_004844368.1 or WP_024852490.1 or WP_024854362.1 or WP_024854606.1
2. (R)-2,3-dihydroxy-3-methylbutanoate isomeroreductase;(2R)-2,3-dihydroxy-3-methylbutanoate:NADP+ oxidoreductase (isomerizing), EC 1.1.1.86
   (S)-2-acetolactate + NADPH + H+ → (2R)-2,3-dihydroxy-3-methylbutanoate + NADP+  (system)
   Genes: WP_024854607.1
Subsystem: L-valine biosynthesis

1. pyruvate:pyruvate acetaldehydetransferase (decarboxylating);alpha-acetolactate synthase;(S)-2-acetolactate synthase, EC 2.2.1.6
   H+ + 2 pyruvate → (S)-2-acetolactate + CO2  (system)
   Genes: WP_004844368.1 or WP_024852490.1 or WP_024854362.1 or WP_024854606.1
Subsystem: pyruvate fermentation to (R)-acetoin I

1. pyruvate:pyruvate acetaldehydetransferase (decarboxylating);alpha-acetolactate synthase;(S)-2-acetolactate synthase, EC 2.2.1.6
   H+ + 2 pyruvate → (S)-2-acetolactate + CO2  (system)
   Genes: WP_004844368.1 or WP_024852490.1 or WP_024854362.1 or WP_024854606.1
Subsystem: pyruvate fermentation to (R)-acetoin II

1. pyruvate:pyruvate acetaldehydetransferase (decarboxylating);alpha-acetolactate synthase;(S)-2-acetolactate synthase, EC 2.2.1.6
   H+ + 2 pyruvate → (S)-2-acetolactate + CO2  (system)
   Genes: WP_004844368.1 or WP_024852490.1 or WP_024854362.1 or WP_024854606.1
Subsystem: pyruvate fermentation to (S)-acetoin

1. pyruvate:pyruvate acetaldehydetransferase (decarboxylating);alpha-acetolactate synthase;(S)-2-acetolactate synthase, EC 2.2.1.6
   H+ + 2 pyruvate → (S)-2-acetolactate + CO2  (system)
   Genes: WP_004844368.1 or WP_024852490.1 or WP_024854362.1 or WP_024854606.1
2. (R)-2,3-dihydroxy-3-methylbutanoate isomeroreductase;(2R)-2,3-dihydroxy-3-methylbutanoate:NADP+ oxidoreductase (isomerizing), EC 1.1.1.86
   (S)-2-acetolactate + NADPH + H+ → (2R)-2,3-dihydroxy-3-methylbutanoate + NADP+  (system)
   Genes: WP_024854607.1
Subsystem: pyruvate fermentation to isobutanol (engineered)

1. acetate kinase, EC 2.7.2.1
   acetate + ATP ⇌ acetyl phosphate + ADP  (system)
   Genes: WP_024852439.1
2. phosphate acetyltransferase;phosphotransacetylase, EC 2.3.1.8
   acetyl-CoA + phosphate ⇌ acetyl phosphate + CoA  (system)
   Genes: WP_009244540.1 or WP_009244996.1
Subsystem: L-lysine fermentation to acetate and butanoate

1. acetate kinase, EC 2.7.2.1
   acetate + ATP ⇌ acetyl phosphate + ADP  (system)
   Genes: WP_024852439.1
2. phosphate acetyltransferase;phosphotransacetylase, EC 2.3.1.8
   acetyl-CoA + phosphate ⇌ acetyl phosphate + CoA  (system)
   Genes: WP_009244540.1 or WP_009244996.1
Subsystem: acetate and ATP formation from acetyl-CoA I

1. acetate kinase, EC 2.7.2.1
   acetate + ATP ⇌ acetyl phosphate + ADP  (system)
   Genes: WP_024852439.1
2. phosphate acetyltransferase;phosphotransacetylase, EC 2.3.1.8
   acetyl-CoA + phosphate ⇌ acetyl phosphate + CoA  (system)
   Genes: WP_009244540.1 or WP_009244996.1
Subsystem: acetylene degradation

1. acetate kinase, EC 2.7.2.1
   acetate + ATP ⇌ acetyl phosphate + ADP  (system)
   Genes: WP_024852439.1
2. phosphate acetyltransferase;phosphotransacetylase, EC 2.3.1.8
   acetyl-CoA + phosphate ⇌ acetyl phosphate + CoA  (system)
   Genes: WP_009244540.1 or WP_009244996.1
Subsystem: ethanolamine utilization

1. acetate kinase, EC 2.7.2.1
   acetate + ATP ⇌ acetyl phosphate + ADP  (system)
   Genes: WP_024852439.1
2. phosphate acetyltransferase;phosphotransacetylase, EC 2.3.1.8
   acetyl-CoA + phosphate ⇌ acetyl phosphate + CoA  (system)
   Genes: WP_009244540.1 or WP_009244996.1
Subsystem: gallate degradation III (anaerobic)

1. acetate kinase, EC 2.7.2.1
   acetate + ATP ⇌ acetyl phosphate + ADP  (system)
   Genes: WP_024852439.1
Subsystem: glycine degradation (Stickland reaction)

1. acetate kinase, EC 2.7.2.1
   acetate + ATP ⇌ acetyl phosphate + ADP  (system)
   Genes: WP_024852439.1
2. phosphate acetyltransferase;phosphotransacetylase, EC 2.3.1.8
   acetyl-CoA + phosphate ⇌ acetyl phosphate + CoA  (system)
   Genes: WP_009244540.1 or WP_009244996.1
Subsystem: methanogenesis from acetate

1. acetate kinase, EC 2.7.2.1
   acetate + ATP ⇌ acetyl phosphate + ADP  (system)
   Genes: WP_024852439.1
2. phosphate acetyltransferase;phosphotransacetylase, EC 2.3.1.8
   acetyl-CoA + phosphate ⇌ acetyl phosphate + CoA  (system)
   Genes: WP_009244540.1 or WP_009244996.1
Subsystem: pyruvate fermentation to acetate II

1. acetate kinase, EC 2.7.2.1
   acetate + ATP ⇌ acetyl phosphate + ADP  (system)
   Genes: WP_024852439.1
2. phosphate acetyltransferase;phosphotransacetylase, EC 2.3.1.8
   acetyl-CoA + phosphate ⇌ acetyl phosphate + CoA  (system)
   Genes: WP_009244540.1 or WP_009244996.1
Subsystem: pyruvate fermentation to acetate IV

1. acetate kinase, EC 2.7.2.1
   acetate + ATP ⇌ acetyl phosphate + ADP  (system)
   Genes: WP_024852439.1
2. phosphate acetyltransferase;phosphotransacetylase, EC 2.3.1.8
   acetyl-CoA + phosphate ⇌ acetyl phosphate + CoA  (system)
   Genes: WP_009244540.1 or WP_009244996.1
Subsystem: superpathway of fermentation (Chlamydomonas reinhardtii)

1. pesudooxynicotine oxidase;pseudooxynicotine oxidase, EC 1.4.3.24
   pseudooxynicotine + oxygen + H2O → 4-oxo-4-(pyridin-3-yl)butanal + hydrogen peroxide + methylamine  (system)
   Genes: WP_024852735.1 or WP_081741051.1
2. 3-succinoylsemialdehyde-pyridine dehydrogenase, EC 1.2.1.83
   4-oxo-4-(pyridin-3-yl)butanal + NADP+ + H2O → 4-oxo-4-(3-pyridyl)-butanoate + NADPH + 2 H+  (system)
   Genes: WP_024852735.1 or WP_081741051.1
Subsystem: nicotine degradation IV

1. NADPH-dependent beta-ketoacyl reductase;(3R)-3-hydroxyacyl-[acyl-carrier protein]:NADP+ oxidoreductase;3-oxoacyl-[ACP] reductase, EC 2.3.1.86, 2.3.1.85, 1.1.1.100
   3-Oxoacyl-[acyl-carrier protein] + NADPH + H+ → NADP+ + (R)-3-Hydroxyacyl-[acyl-carrier protein]  (system)
   Genes: WP_009245117.1 or WP_024853142.1
2. enoyl-[acyl-carrier-protein] reductase (NADH);2,3,4-saturated-fatty-acid-[acp] reductase;2,3,4-saturated fatty acyl-[acp]:NAD+ oxidoreductase, EC 1.3.1.9
   NADH + H+ + trans-2,3-Dehydroacyl-[acyl-carrier protein] → NAD+ + Saturated-Fatty-Acyl-ACPs  (system)
   Genes: WP_024854099.1
Subsystem: fatty acid elongation -- saturated

1. serine racemase, EC 5.1.1.18
   L-serine → D-serine  (system)
   Genes: WP_024852478.1
Subsystem: D-serine metabolism

1. serine racemase, EC 5.1.1.18
   L-serine → D-serine  (system)
   Genes: WP_024852478.1
Subsystem: vancomycin resistance II

1. enoyl-[acyl-carrier-protein] reductase (NADH)
   NADH + H+ + trans-2,3-Dehydroacyl-[acyl-carrier protein] → NAD+ + Saturated-Fatty-Acyl-ACPs  (system)
   Genes: WP_024854099.1
Subsystem: triclosan resistance

1. di-trans,poly-cis-decaprenyl diphosphate:isopentenyl-diphosphate undecaprenylcistransferase, EC 2.5.1.31
   8 isopentenyl diphosphate + (2E,6E)-farnesyl diphosphate → 8 diphosphate + di-trans,octa-cis-undecaprenyl diphosphate  (system)
   Genes: WP_024852813.1
2. undecaprenyl pyrophosphate phosphatase, EC 3.6.1.27
   di-trans,octa-cis-undecaprenyl diphosphate + H2O → di-trans,octa-cis-undecaprenyl phosphate + H+ + phosphate  (system)
   Genes: WP_024854145.1
Subsystem: di-trans,poly-cis-undecaprenyl phosphate biosynthesis

1. glucosyl-oleandomycin glucohydrolase
   glucosyl-oleandomycin + H2O → D-Glucose + oleandomycin  (system)
   Genes: WP_024852829.1 or WP_024853674.1
   Evidence: PMID 1530845
2. glucosyl-oleandomycin-exporting ATPase, EC 7.6.2.2
   ATP + H2O → ADP + H+ + phosphate  (system)
   Genes: WP_024852480.1 or WP_024854265.1 or WP_024854475.1 or WP_024854602.1
Subsystem: oleandomycin activation/inactivation

1. [acyl-carrier-protein] S-acetyltransferase;acetyl CoA:ACP transacylase;acetyl-CoA:ACP transacylase, EC 2.3.1.86, 2.3.1.85, 2.3.1.38
   acetyl-CoA + Acyl carrier protein ⇌ Acetyl-ACP + CoA  (system)
   Genes: WP_024854097.1
Subsystem: fatty acid biosynthesis initiation II

1. [acyl-carrier-protein] S-acetyltransferase;acetyl CoA:ACP transacylase;acetyl-CoA:ACP transacylase, EC 2.3.1.86, 2.3.1.85, 2.3.1.38
   acetyl-CoA + Acyl carrier protein ⇌ Acetyl-ACP + CoA  (system)
   Genes: WP_024854097.1
Subsystem: superpathway of fatty acid biosynthesis initiation (E. coli)

1. L-threonine-O-3-phosphate decarboxylase;threonine-phosphate decarboxylase, EC 4.1.1.81
   L-threonine 3-O-phosphate + H+ → CO2 + (R)-1-amino-2-propanol O-2-phosphate  (system)
   Genes: WP_024854410.1 or WP_024854531.1
Subsystem: aminopropanol phosphate biosynthesis I

1. 3-methyl-2-oxobutanoate hydroxymethyltransferase;ketopantoate hydroxymethyltransferase, EC 2.1.2.11
   3-methyl-2-oxobutanoate + (-)CH2H4folate + H2O ⇌ 2-dehydropantoate + H4PteGlun  (system)
   Genes: WP_009245056.1
2. pantoate:beta-alanine ligase;pantoate beta-alanine ligase;pantothenate synthetase, EC 6.3.2.1
   ATP + beta-alanine + (R)-pantoate → AMP + (R)-pantothenate + diphosphate + H+  (system)
   Genes: WP_004847070.1
Subsystem: phosphopantothenate biosynthesis I

1. NADHX epimerase, EC 5.1.99.6
   (R)-NADHX → (S)-NADHX  (system)
   Genes: WP_024852479.1
   Evidence: PMID 21994945
Subsystem: NADH repair

1. CoA-dependent propionaldehyde dehydrogenase;propanal dehydrogenase, EC 1.2.1.87
   CoA + 1-propanal + NAD+ ⇌ NADH + propanoyl-CoA + H+  (system)
   Genes: WP_022038542.1
Subsystem: androstenedione degradation

1. (R)-3-hydroxystearoyl-[acyl-carrier-protein]:NADP+ oxidoreductase;(R)-3-hydroxystearoyl-[acp] reductase, EC 2.3.1.86, 1.1.1.100
   3-Oxostearoyl-[acp] + NADPH + H+ → NADP+ + O-(S-3R-hydroxyoctadecanoylpantetheine-4'-phosphoryl)-L-serine residue  (system)
   Genes: WP_009245117.1 or WP_024853142.1
Subsystem: stearate biosynthesis II (bacteria and plants)

1. (R)-3-hydroxystearoyl-[acyl-carrier-protein]:NADP+ oxidoreductase;(R)-3-hydroxystearoyl-[acp] reductase, EC 2.3.1.86, 1.1.1.100
   3-Oxostearoyl-[acp] + NADPH + H+ → NADP+ + O-(S-3R-hydroxyoctadecanoylpantetheine-4'-phosphoryl)-L-serine residue  (system)
   Genes: WP_009245117.1 or WP_024853142.1
Subsystem: stearate biosynthesis III (fungi)

1. aspartate aminotransferase;aspartate transaminase, EC 2.6.1.1
   2-oxoglutarate + L-aspartate ⇌ L-glutamate + oxaloacetate  (system)
   Genes: WP_024852558.1
Subsystem: L-aspartate biosynthesis

1. aspartate aminotransferase;aspartate transaminase, EC 2.6.1.1
   2-oxoglutarate + L-aspartate ⇌ L-glutamate + oxaloacetate  (system)
   Genes: WP_024852558.1
Subsystem: L-aspartate degradation I

1. aspartate aminotransferase;aspartate transaminase, EC 2.6.1.1
   2-oxoglutarate + L-aspartate ⇌ L-glutamate + oxaloacetate  (system)
   Genes: WP_024852558.1
Subsystem: L-aspartate degradation II

1. aspartate aminotransferase;aspartate transaminase, EC 2.6.1.1
   2-oxoglutarate + L-aspartate ⇌ L-glutamate + oxaloacetate  (system)
   Genes: WP_024852558.1
Subsystem: L-glutamate degradation II

1. acetyl-CoA carboxyltransferase;acetyl-CoA carboxylase;acetyl-CoA carboxytransferase;acetyl/propionyl-coa carboxylase alpha chain;Biotin carboxylase;acetyl CoA carboxytransferase, EC 2.1.3.15
   acetyl-CoA + a [BCCP dimer]-N6-carboxybiotinyl-L-lysine → malonyl-CoA + a [BCCP dimer]-N6-biotinyl-L-lysine  (system)
   Genes: WP_024854856.1 or WP_044930372.1
Subsystem: candicidin biosynthesis

1. acetyl-CoA carboxyltransferase;acetyl-CoA carboxylase;acetyl-CoA carboxytransferase;acetyl/propionyl-coa carboxylase alpha chain;Biotin carboxylase;acetyl CoA carboxytransferase, EC 2.1.3.15
   acetyl-CoA + a [BCCP dimer]-N6-carboxybiotinyl-L-lysine → malonyl-CoA + a [BCCP dimer]-N6-biotinyl-L-lysine  (system)
   Genes: WP_024854856.1 or WP_044930372.1
2. biotin carboxylase;Biotin carboxylase, EC 6.3.4.14
   ATP + hydrogencarbonate + a [BCCP dimer]-N6-biotinyl-L-lysine → ADP + H+ + phosphate + a [BCCP dimer]-N6-carboxybiotinyl-L-lysine  (system)
   Genes: WP_024854104.1 or WP_024854856.1
Subsystem: glyoxylate assimilation

1. uroporphyrinogen-III C-methyltransferase;uroporphyrin-III (C2)-methyltransferase;S-adenosyl-L-methionine:uroporphyrinogen-III C-methyltransferase;uroporphyrinogen-III (C2)-methyltransferase
   S-Adenosyl-L-methionine + uroporphyrinogen-III → S-adenosyl-L-homocysteine + precorrin-1 + H+  (system)
   Genes: WP_044930608.1
2. uroporphyrinogen-III (C7)-methyltransferase;uroporphyrin-III (C7)-methyltransferase;precorrin-1 C-methyltransferase;S-adenosyl-L-methionine:precorrin-1 C-methyltransferase
   precorrin-1 + S-Adenosyl-L-methionine → S-adenosyl-L-homocysteine + precorrin-2  (system)
   Genes: WP_044930608.1
Subsystem: cob(II)yrinate a,c-diamide biosynthesis II (late cobalt incorporation)

1. aminodeoxyfutalosine nucleosidase;6-amino-6-deoxyfutalosine nucleosidase, EC 3.2.2.30
   6-amino-6-deoxyfutalosine + H2O → adenine + dehypoxanthine futalosine  (system)
   Genes: WP_004842838.1
   Evidence: PMID 21489995
Subsystem: 1,4-dihydroxy-6-naphthoate biosynthesis II

1. malonyl CoA-acyl carrier protein transacylase;[acyl-carrier-protein] S-malonyltransferase;[acp] S-malonyltransferase;malonyl-CoA:ACP transacylase;[acyl-carrier protein] S-malonyltransferase;malonyl CoA-acyl carrier protein transacylase, mitochondrial;malonyl-CoA:[acyl-carrier protein] S-malonyltransferase, EC 2.3.1.86, 2.3.1.85, 2.3.1.39
   Acyl carrier protein + malonyl-CoA → CoA + Malonyl-acyl-carrierprotein-  (system)
   Genes: WP_024854100.1
Subsystem: fatty acid biosynthesis (plant mitochondria)

1. malonyl CoA-acyl carrier protein transacylase;[acyl-carrier-protein] S-malonyltransferase;[acp] S-malonyltransferase;malonyl-CoA:ACP transacylase;[acyl-carrier protein] S-malonyltransferase;malonyl CoA-acyl carrier protein transacylase, mitochondrial;malonyl-CoA:[acyl-carrier protein] S-malonyltransferase, EC 2.3.1.86, 2.3.1.85, 2.3.1.39
   Acyl carrier protein + malonyl-CoA → CoA + Malonyl-acyl-carrierprotein-  (system)
   Genes: WP_024854100.1
2. acetoacetyl-[acp] reductase;acetoacyl-[acp] reductase;acetoacetyl-[acyl-carrier-protein]:NADPH+ oxidoreductase;acetoacetyl-[acyl-carrier protein] reductase;3-oxoacyl-[acyl-carrier-protein] reductase, EC 2.3.1.86, 2.3.1.85, 1.1.1.100
   Acetoacetyl-ACP + NADPH + H+ → Beta-3-hydroxybutyryl-ACPs + NADP+  (system)
   Genes: WP_009245117.1 or WP_024853142.1
Subsystem: octanoyl-[acyl-carrier protein] biosynthesis (mitochondria, yeast)

1. D-alanyl-D-alanine carboxypeptidase, EC 3.4.17.14
   UDP-N-acetyl-alpha-D-muramoyl-L-alanyl-gamma-D-glutamyl-L-lysyl-D-alanyl-D-alanine + H2O → UDP-N-acetyl-alpha-D-muramoyl-L-alanyl-gamma-D-glutamyl-L-lysyl-D-alanine + D-alanine  (system)
   Genes: WP_024853457.1
Subsystem: peptidoglycan biosynthesis V (beta-lactam resistance)

1. 3-(4-deoxy-beta-D-gluc-4-enuronosyl)-N-acetyl-D-glucosamine hydrolase;unsaturated chondroitin disaccharide hydrolase, EC 3.2.1.179
   4-deoxy-beta-D-gluc-4-enuronosyl-(1,3)-N-acetyl-D-galactosamine + H2O → 4-deoxy-L-threo-hex-4-enopyranuronate + N-acetyl-D-galactosamine  (system)
   Genes: WP_024853157.1
2. unsaturated chondroitin 6-sulfate disaccharide hydrolase, EC 3.2.1.180
   4-deoxy-beta-D-gluc-4-enuronosyl-(1,3)-N-acetyl--D-galactosamine 6-sulfate + H2O → N-acetyl-D-galactosamine 6-O-sulfate + 4-deoxy-L-threo-hex-4-enopyranuronate  (system)
   Genes: WP_024853157.1
Subsystem: chondroitin sulfate degradation I (bacterial)

1. 3-(4-deoxy-beta-D-gluc-4-enuronosyl)-N-acetyl-D-glucosamine hydrolase;unsaturated chondroitin disaccharide hydrolase, EC 3.2.1.179
   4-deoxy-beta-D-gluc-4-enuronosyl-(1,3)-N-acetyl-D-galactosamine + H2O → 4-deoxy-L-threo-hex-4-enopyranuronate + N-acetyl-D-galactosamine  (system)
   Genes: WP_024853157.1
Subsystem: dermatan sulfate degradation I (bacterial)

1. unsaturated rhamnogalacturonyl hydrolase, EC 3.2.1.172
   2-O-(4-deoxy-beta-L-threo-hex-4-enopyranuronosyl)-alpha-L-rhamnopyranose + H2O → 4-deoxy-L-threo-hex-4-enopyranuronate + L-Rhamnose  (system)
   Genes: WP_044930107.1
   Evidence: PMID 15906318, 16781735, 16870154
Subsystem: rhamnogalacturonan type I degradation II (bacteria)

1. pyruvate synthase;pyruvate:ferredoxin oxidoreductase;pyruvate ferredoxin oxidoreductase;pyruvate-ferredoxin oxidoreductase, EC 1.2.7.1
   CoA + 2 Oxidized-ferredoxins + pyruvate ⇌ acetyl-CoA + CO2 + H+ + 2 Reduced-ferredoxins  (system)
   Genes: WP_024854324.1
Subsystem: L-glutamate degradation VII (to butanoate)

1. pyruvate synthase;pyruvate:ferredoxin oxidoreductase;pyruvate ferredoxin oxidoreductase;pyruvate-ferredoxin oxidoreductase, EC 1.2.7.1
   CoA + 2 Oxidized-ferredoxins + pyruvate ⇌ acetyl-CoA + CO2 + H+ + 2 Reduced-ferredoxins  (system)
   Genes: WP_024854324.1
Subsystem: isopropanol biosynthesis (engineered)

1. pyruvate synthase;pyruvate:ferredoxin oxidoreductase;pyruvate ferredoxin oxidoreductase;pyruvate-ferredoxin oxidoreductase, EC 1.2.7.1
   CoA + 2 Oxidized-ferredoxins + pyruvate ⇌ acetyl-CoA + CO2 + H+ + 2 Reduced-ferredoxins  (system)
   Genes: WP_024854324.1
Subsystem: pyruvate fermentation to acetate I

1. pyruvate synthase;pyruvate:ferredoxin oxidoreductase;pyruvate ferredoxin oxidoreductase;pyruvate-ferredoxin oxidoreductase, EC 1.2.7.1
   CoA + 2 Oxidized-ferredoxins + pyruvate ⇌ acetyl-CoA + CO2 + H+ + 2 Reduced-ferredoxins  (system)
   Genes: WP_024854324.1
Subsystem: pyruvate fermentation to acetate III

1. pyruvate synthase;pyruvate:ferredoxin oxidoreductase;pyruvate ferredoxin oxidoreductase;pyruvate-ferredoxin oxidoreductase, EC 1.2.7.1
   CoA + 2 Oxidized-ferredoxins + pyruvate ⇌ acetyl-CoA + CO2 + H+ + 2 Reduced-ferredoxins  (system)
   Genes: WP_024854324.1
Subsystem: pyruvate fermentation to acetate VI

1. pyruvate synthase;pyruvate:ferredoxin oxidoreductase;pyruvate ferredoxin oxidoreductase;pyruvate-ferredoxin oxidoreductase, EC 1.2.7.1
   CoA + 2 Oxidized-ferredoxins + pyruvate ⇌ acetyl-CoA + CO2 + H+ + 2 Reduced-ferredoxins  (system)
   Genes: WP_024854324.1
Subsystem: pyruvate fermentation to acetate VII

1. pyruvate synthase;pyruvate:ferredoxin oxidoreductase;pyruvate ferredoxin oxidoreductase;pyruvate-ferredoxin oxidoreductase, EC 1.2.7.1
   CoA + 2 Oxidized-ferredoxins + pyruvate ⇌ acetyl-CoA + CO2 + H+ + 2 Reduced-ferredoxins  (system)
   Genes: WP_024854324.1
Subsystem: pyruvate fermentation to acetone

1. pyruvate synthase;pyruvate:ferredoxin oxidoreductase;pyruvate ferredoxin oxidoreductase;pyruvate-ferredoxin oxidoreductase, EC 1.2.7.1
   CoA + 2 Oxidized-ferredoxins + pyruvate ⇌ acetyl-CoA + CO2 + H+ + 2 Reduced-ferredoxins  (system)
   Genes: WP_024854324.1
Subsystem: pyruvate fermentation to butanoate

1. pyruvate synthase;pyruvate:ferredoxin oxidoreductase;pyruvate ferredoxin oxidoreductase;pyruvate-ferredoxin oxidoreductase, EC 1.2.7.1
   CoA + 2 Oxidized-ferredoxins + pyruvate ⇌ acetyl-CoA + CO2 + H+ + 2 Reduced-ferredoxins  (system)
   Genes: WP_024854324.1
Subsystem: pyruvate fermentation to ethanol III

1. pyruvate synthase;pyruvate:ferredoxin oxidoreductase;pyruvate ferredoxin oxidoreductase;pyruvate-ferredoxin oxidoreductase, EC 1.2.7.1
   CoA + 2 Oxidized-ferredoxins + pyruvate ⇌ acetyl-CoA + CO2 + H+ + 2 Reduced-ferredoxins  (system)
   Genes: WP_024854324.1
Subsystem: reductive monocarboxylic acid cycle

1. feruloyl esterase;4-hydroxy-3-methoxycinnamoyl-sugar hydrolase, EC 3.1.1.73
   Feruloyl-polysaccharides + H2O → ferulate + H+ + Polysaccharides  (system)
   Genes: WP_024853871.1
Subsystem: cellulose and hemicellulose degradation (cellulolosome)

1. 2-furaldehyde phosphate aminotransferase, EC 2.6.1.108
   (5-formylfuran-3-yl)methyl phosphate + L-alanine → [5-(aminomethyl)furan-3-yl]methyl phosphate + pyruvate  (system)
   Genes: WP_024853449.1
Subsystem: methanofuran biosynthesis

1. thioredoxin reductase, EC 1.8.1.9
   NADPH + Ox-Thioredoxin + H+ → NADP+ + Red-Thioredoxin  (system)
   Genes: WP_024853227.1 or WP_024853824.1
Subsystem: thioredoxin pathway

1. 3-dehydroquinate dehydratase, EC 4.2.1.10
   3-dehydroquinate ⇌ 3-dehydroshikimate + H2O  (system)
   Genes: WP_024854121.1
Subsystem: gallate biosynthesis

1. 3-dehydroquinate dehydratase, EC 4.2.1.10
   3-dehydroquinate ⇌ 3-dehydroshikimate + H2O  (system)
   Genes: WP_024854121.1
Subsystem: quinate degradation I

1. 3-dehydroquinate dehydratase, EC 4.2.1.10
   3-dehydroquinate ⇌ 3-dehydroshikimate + H2O  (system)
   Genes: WP_024854121.1
Subsystem: quinate degradation II

1. ammeline aminohydrolase;ammeline deaminase, EC 3.5.4.45
   ammeline + H2O → ammonium + ammelide  (system)
   Genes: WP_024852841.1
Subsystem: melamine degradation

1. biotin synthase, EC 2.8.1.6
   dethiobiotin + 2 Reduced-2Fe-2S-Ferredoxins + 2 S-Adenosyl-L-methionine + S-sulfanyl-[sulfur acceptor] → biotin + 2 5'-deoxyadenosine + 2 L-methionine + 2 Oxidized-2Fe-2S-Ferredoxins + Unsulfurated-Sulfur-Acceptors  (system)
   Genes: WP_024853221.1
Subsystem: biotin biosynthesis from 8-amino-7-oxononanoate I

1. biotin synthase, EC 2.8.1.6
   dethiobiotin + 2 Reduced-2Fe-2S-Ferredoxins + 2 S-Adenosyl-L-methionine + S-sulfanyl-[sulfur acceptor] → biotin + 2 5'-deoxyadenosine + 2 L-methionine + 2 Oxidized-2Fe-2S-Ferredoxins + Unsulfurated-Sulfur-Acceptors  (system)
   Genes: WP_024853221.1
Subsystem: biotin biosynthesis from 8-amino-7-oxononanoate II

1. selenide, water dikinase;selenophosphate synthetase, EC 2.7.9.3
   ATP + selenide + H2O → AMP + phosphate + selenophosphate  (system)
   Genes: WP_024852792.1
2. seryl-tRNAsec synthetase;L-serine:tRNASec ligase (AMP-forming), EC 6.1.1.11
   ATP + L-serine + ALA-tRNAs → AMP + L-seryl-SEC-tRNAs + diphosphate  (system)
   Genes: WP_024853656.1
Subsystem: L-selenocysteine biosynthesis I (bacteria)

1. selenide, water dikinase;selenophosphate synthetase, EC 2.7.9.3
   ATP + selenide + H2O → AMP + phosphate + selenophosphate  (system)
   Genes: WP_024852792.1
2. seryl-tRNAsec synthetase;L-serine:tRNASec ligase (AMP-forming), EC 6.1.1.11
   ATP + L-serine + ALA-tRNAs → AMP + L-seryl-SEC-tRNAs + diphosphate  (system)
   Genes: WP_024853656.1
Subsystem: L-selenocysteine biosynthesis II (archaea and eukaryotes)

1. undecaprenyl-phosphate glucose phosphotransferase, EC 2.7.8.31
   UDP-alpha-D-glucose + di-trans,octa-cis-undecaprenyl phosphate → alpha-D-glucopyranosyl-diphosphoundecaprenol + UMP  (system)
   Genes: WP_004844489.1
Subsystem: acetan biosynthesis

1. undecaprenyl-phosphate glucose phosphotransferase, EC 2.7.8.31
   UDP-alpha-D-glucose + di-trans,octa-cis-undecaprenyl phosphate → alpha-D-glucopyranosyl-diphosphoundecaprenol + UMP  (system)
   Genes: WP_004844489.1
Subsystem: xanthan biosynthesis

1. farnesyl diphosphate phosphohydrolase;farnesyl diphosphate phosphatase, EC 3.6.1.68
   (2E,6E)-farnesyl diphosphate + H2O → (2E,6E)-farnesyl phosphate + H+ + phosphate  (system)
   Genes: WP_024854145.1
   Evidence: PMID 19168029
Subsystem: juvenile hormone III biosynthesis I

1. 2-aminoethylphosphonate aminotransferase, EC 2.6.1.37
   (2-aminoethyl)phosphonate + pyruvate ⇌ phosphonoacetaldehyde + L-alanine  (system)
   Genes: WP_024853201.1
2. phosphonoacetaldehyde hydrolase, EC 3.11.1.1
   phosphonoacetaldehyde + H2O ⇌ acetaldehyde + H+ + phosphate  (system)
   Genes: WP_024853200.1
Subsystem: 2-aminoethylphosphonate degradation I

1. 2-aminoethylphosphonate aminotransferase, EC 2.6.1.37
   (2-aminoethyl)phosphonate + pyruvate ⇌ phosphonoacetaldehyde + L-alanine  (system)
   Genes: WP_024853201.1
Subsystem: 2-aminoethylphosphonate degradation II

1. glutamatemdashtRNA ligase;glutamyl-tRNAGlu synthetase, EC 6.1.1.17
   ATP + L-glutamate + GLT-tRNAs → AMP + Charged-GLT-tRNAs + diphosphate  (system)
   Genes: WP_024854541.1
2. porphobilinogen deaminase;hydroxymethylbilane synthase, EC 2.5.1.61
   4 porphobilinogen + H2O → 4 ammonium + preuroporphyrinogen  (system)
   Genes: WP_024854412.1
Subsystem: tetrapyrrole biosynthesis I (from glutamate)

1. cysteine conjugate beta-lyase;L-cysteine-S-conjugate thiol-lyase (deaminating pyruvate-forming);cysteine-S-conjugate beta-lyase;cystein-S-conjugate beta-lyase, EC 4.4.1.13
   S-Substituted-L-Cysteines + H2O → ammonium + pyruvate + Thiols  (system)
   Genes: WP_024854851.1
Subsystem: glutathione-mediated detoxification II

1. cysteinylglycine dipeptidase;Cys-Gly metallodipeptidase, EC 3.4.13.18
   L-cysteinylglycine + H2O → L-cysteine + glycine  (system)
   Genes: WP_024852391.1 or WP_024853886.1
Subsystem: gamma-glutamyl cycle

1. cysteinylglycine dipeptidase;Cys-Gly metallodipeptidase, EC 3.4.13.18
   L-cysteinylglycine + H2O → L-cysteine + glycine  (system)
   Genes: WP_024852391.1 or WP_024853886.1
Subsystem: glutathione degradation (DUG pathway - yeast)

1. glutamyl-tRNAGln synthetase, EC 6.1.1.24
   ATP + GLN-tRNAs + L-glutamate → AMP + L-glutamyl-tRNAGln + diphosphate  (system)
   Genes: WP_024854541.1
Subsystem: glutaminyl-tRNAgln biosynthesis via transamidation

1. adenosyl-cobyrate synthase;adenosyl-cobyric acid synthase, EC 6.3.5.10
   4 ATP + adenosyl-cob(III)yrinate a,c-diamide + 4 L-glutamine + 4 H2O → 4 ADP + adenosylcobyrate + 4 L-glutamate + 4 H+ + 4 phosphate  (system)
   Genes: WP_024854411.1
2. adenosylcobinamide-phosphate synthase, EC 6.3.1.10
   ATP + adenosylcobyrate + (R)-1-amino-2-propanol O-2-phosphate → adenosyl-cobinamide phosphate + ADP + H+ + phosphate  (system)
   Genes: WP_024854409.1
Subsystem: adenosylcobinamide-GDP biosynthesis from cobyrinate a,c-diamide

1. adenosylcobinamide-phosphate synthase, EC 6.3.1.10
   ATP + adenosylcobyrate + (R)-1-amino-2-propanol O-2-phosphate → adenosyl-cobinamide phosphate + ADP + H+ + phosphate  (system)
   Genes: WP_024854409.1
Subsystem: adenosylcobinamideGDP salvage from cobinamide II

1. adenosylcobinamide-phosphate synthase, EC 6.3.1.10
   ATP + adenosylcobyrate + (R)-1-amino-2-propanol O-2-phosphate → adenosyl-cobinamide phosphate + ADP + H+ + phosphate  (system)
   Genes: WP_024854409.1
Subsystem: superpathway of adenosylcobalamin salvage from cobinamide II

1. [LysW]-L-L-2-aminoadipate 6-kinase;[LysW]-L-2aminoadipate 6-kinase;[LysW]-L-2-aminoadipate 6-kinase
   ATP + C-terminal-L-glutamyl-gamma-L-alpha-aminoadipate(3-) → ADP + C-terminal-L-glutamyl-gamma-L-alpha-aminoadipate 6-phosphate(4-)  (system)
   Genes: WP_022037942.1
2. [LysW]-L-2-aminoadipate 6-phosphate reductase
   C-terminal-L-glutamyl-gamma-L-alpha-aminoadipate 6-phosphate(4-) + NADPH + H+ → C-terminal-L-glutamyl-gamma-L-alpha-aminoadipate semialdehyde(2-) + NADP+ + phosphate  (system)
   Genes: WP_004843316.1
Subsystem: L-lysine biosynthesis V

1. tRNA dimethylallyltransferase, EC 2.5.1.75
   dimethylallyl diphosphate + 16S -rRNA adenine → 2-methylthio-N-dimethylallyladenosine37 in tRNA + diphosphate  (system)
   Genes: WP_024852372.1
Subsystem: cis-zeatin biosynthesis

1. isocitrate dehydrogenase;NADP-dependent isocitrate dehydrogenase;NADP+-dependent isocitrate dehydrogenase, EC 1.1.1.42
   NADP+ + D-threo-isocitrate ⇌ 2-oxoglutarate + CO2 + NADPH  (system)
   Genes: WP_024852485.1
2. NAD kinase;NAD(+) kinase, EC 2.7.1.23
   ATP + NAD+ → ADP + NADP+ + H+  (system)
   Genes: WP_004840259.1
Subsystem: NAD/NADP-NADH/NADPH cytosolic interconversion (yeast)

1. tRNA-guanine transglycosylase, EC 2.4.2.29
   preQ1 + 16S rRNA guanine → guanine + a 7-aminomethyl-7-deazaguanine at position 34 of a tRNA containing GUN anticodon  (system)
   Genes: WP_024852493.1
2. tRNA preQ134 S-adenosylmethionine ribosyltransferase-isomerase, EC 2.4.99.17
   S-Adenosyl-L-methionine + a 7-aminomethyl-7-deazaguanine at position 34 of a tRNA containing GUN anticodon → adenine + L-methionine + H+ + a tRNA epoxyqueuosine  (system)
   Genes: WP_024854395.1
Subsystem: queuosine biosynthesis

1. 2-oxo-5-methylthiopentanoate aminotransferase
   5-(methylsulfanyl)-2-oxopentanoate + Amino-Acids-20 ⇌ 2-Oxo-carboxylates + L-homomethionine  (system)
   Genes: WP_024854363.1
Subsystem: L-homomethionine biosynthesis

1. asparagine synthase
   ammonium + ATP + ditrans,octacis-undecaprenyldiphospho-N-acetyl-(N-acetylglucosaminyl)muramoyl-L-alanyl-gamma-D-isoglutaminyl-N-(beta-D-asparatyl)-L-lysyl-D-alanyl-D-alanine → AMP + ditrans,octacis-undecaprenyldiphospho-N-acetyl-(N-acetylglucosaminyl)muramoyl-L-alanyl-gamma-D-isoglutaminyl-N-(beta-D-asparaginyl)-L-lysyl-D-alanyl-D-alanine + diphosphate + H+  (system)
   Genes: WP_024854023.1 or WP_024854516.1
Subsystem: peptidoglycan cross-bridge biosynthesis II (E. faecium)

1. 1-phosphofructokinase, EC 2.7.1.56
   ATP + beta-D-fructofuranose 1-phosphate → ADP + beta-D-fructose 1,6-bisphosphate + H+  (system)
   Genes: WP_024854536.1
Subsystem: fructose degradation

1. L-glutamate:NADP+ oxidoreductase (transaminating);glutamate synthase, EC 1.4.1.13
   2-oxoglutarate + L-glutamine + NADPH + H+ → 2 L-glutamate + NADP+  (system)
   Genes: WP_024853798.1
Subsystem: L-glutamate biosynthesis I

1. L-glutamate:NADP+ oxidoreductase (transaminating);glutamate synthase, EC 1.4.1.13
   2-oxoglutarate + L-glutamine + NADPH + H+ → 2 L-glutamate + NADP+  (system)
   Genes: WP_024853798.1
Subsystem: L-glutamine degradation II

1. ATP synthase;H+-translocating V-ATPase;ATP hydrolase, EC 7.1.2.2
   ATP + H2O ⇌ ADP + H+ + phosphate  (system)
   Genes: WP_004842750.1 or WP_024853328.1 or WP_044930302.1
Subsystem: ATP biosynthesis

1. yersiniabactin synthase
   (salicyl)adenylate + 3 L-cysteine + malonyl-CoA + 6 NADPH + 3 H+ + 3 S-Adenosyl-L-methionine → 3 S-adenosyl-L-homocysteine + AMP + CoA + yersiniabactin + 6 NADP+ + 8 H2O  (system)
   Genes: WP_024854458.1 or WP_024854459.1 or WP_114149278.1
   Evidence: PMID 11927258
Subsystem: yersiniabactin biosynthesis

1. cob(II)alamin reductase
   2 CPD-20904 + Reduced-Flavoproteins → 2 CPD-20905 + Oxidized-Flavoproteins + 2 H+  (system)
   Genes: WP_009244995.1 or WP_024854864.1
Subsystem: adenosylcobalamin salvage from cobalamin

1. cob(II)alamin reductase
   2 CPD-20904 + Reduced-Flavoproteins → 2 CPD-20905 + Oxidized-Flavoproteins + 2 H+  (system)
   Genes: WP_009244995.1 or WP_024854864.1
Subsystem: cobalamin salvage (eukaryotic)

1. ethanol dehydrogenase;alcohol dehydrogenase, EC 1.1.5.5
   acetaldehyde + UQH2 → ethanol + UQ  (system)
   Genes: WP_044930363.1
Subsystem: long chain fatty acid ester synthesis (engineered)